Organism: Mus musculus
Category: Metabolic

Description
A triglyceride (TG, triacylglycerol, TAG, or triacylglyceride) is an ester derived from glycerol and three fatty acids. Triglycerides are the main constituents of body fat in humans and other animals, as well as vegetable fat. They are also present in the blood to enable the bidirectional transference of adipose fat and blood glucose from the liver, and are a major component of human skin oils (Wikipedia). De novo biosynthesis of triglycerides is also known as the phosphatidic acid pathway, and it is mainly associated with the liver and adipose tissue. All membrane-localized enzymes are coloured dark green in the image. First, dihydroxyacetone phosphate (or glycerone phosphate) from glycolysis is used by the cytosolic enzyme glycerol-3-phosphate dehydrogenase [NAD(+)] to synthesize sn-glycerol 3-phosphate. Second, the mitochondrial outer membrane enzyme glycerol-3-phosphate acyltransferase esterifies an acyl-group to the sn-1 position of sn-glycerol 3-phosphate to form 1-acyl-sn-glycerol 3-phosphate (lysophosphatidic acid or LPA). The next three steps are localized to the endoplasmic reticulum membrane. The enzyme 1-acyl-sn-glycerol-3-phosphate acyltransferase converts LPA into phosphatidic acid (1,2-diacyl-sn-glycerol 3-phosphate) by esterifying an acyl-group to the sn-2 position of the glycerol backbone. Next, magnesium-dependent phosphatidate phosphatase catalyzes the conversion of phosphatidic acid into diacylglycerol. Last, the enzyme diacylglycerol O-acyltransferase synthesizes triacylglycerol from diacylglycerol and a fatty acyl-CoA.

Reactions and transport
1. NADH + Dihydroxyacetone phosphate + Hydrogen Ion => NAD + Glycerol 3-phosphate; catalysed by Glycerol-3-phosphate dehydrogenase [NAD(+)], cytoplasmic (Gpd1)
2. Docosanoyl-CoA + Glycerol 3-phosphate => Coenzyme A + LPA(22:0/0:0); catalysed by Glycerol-3-phosphate acyltransferase 1, mitochondrial (Gpam)
3. Transport: LPA(22:0/0:0) [Mitochondrial Outer Membrane] => LPA(22:0/0:0) [Endoplasmic Reticulum Membrane]
4. Isononadecanoyl-CoA + LPA(22:0/0:0) => Coenzyme A + PA(22:0/i-19:0); catalysed by 1-acyl-sn-glycerol-3-phosphate acyltransferase beta (Agpat2)
5. Water + PA(22:0/i-19:0) => DG(22:0/i-19:0/0:0) + Phosphate; catalysed by Phosphatidate phosphatase LPIN1 (Lpin1)
6. Isodocosanoyl-CoA + DG(22:0/i-19:0/0:0) => Coenzyme A + TG(22:0/i-19:0/i-22:0); catalysed by Diacylglycerol O-acyltransferase 1 (Dgat1)

Linked pathways
Glycolysis via Dihydroxyacetone phosphate

Proteins
Diacylglycerol O-acyltransferase 1 (Dgat1, Q9Z2A7); Glycerol-3-phosphate acyltransferase 1, mitochondrial (Gpam, Q61586); Phosphatidate phosphatase LPIN1 (Lpin1, Q91ZP3); 1-acyl-sn-glycerol-3-phosphate acyltransferase beta (Agpat2, Q8K3K7); Glycerol-3-phosphate dehydrogenase [NAD(+)], cytoplasmic (Gpd1, P13707)

Metabolites
Coenzyme A; DG(22:0/i-19:0/0:0); Dihydroxyacetone phosphate; Docosanoyl-CoA; Glycerol 3-phosphate; Hydrogen Ion; Isodocosanoyl-CoA; Isononadecanoyl-CoA; LPA(22:0/0:0); NAD; NADH; PA(22:0/i-19:0); Phosphate; TG(22:0/i-19:0/i-22:0); Water

Pathway: De Novo Triacylglycerol Biosynthesis TG(22:0/i-19:0/i-22:0) (SMP0102742, PW103782)